Bile acid metabolism in Enterococcus faecium VAN 327
Subsystem of AGORA2 Enterococcus faecium VAN 327, a genome-scale metabolic model of Enterococcus faecium VAN 327, version 2.01. It holds 4 reactions and 3 genes.

1. Glycochenodeoxycholate hydrolysis by bile salt hydrolase (EC 3.5.1.24) (GCDCHOLBHSe)
   glycochenodeoxycholate + Water => chenodeoxycholate + Glycine + proton  (extracellular space)
   Genes: 1169279.3.1660.peg or 1169279.3.1700.peg or 1169279.3.905.peg

2. Glycocholate hydrolysis by bile salt hydrolase (EC 3.5.1.24) (GCHOLBHSe)
   glycocholate + Water => Cholate + Glycine + proton  (extracellular space)
   Genes: 1169279.3.1660.peg or 1169279.3.1700.peg or 1169279.3.905.peg

3. Taurochenodeoxycholate hydrolysis by bile salt hydrolase (EC 3.5.1.24, EC 3.5.1.74) (TCDCHOLBHSe)
   Water + taurochenodeoxycholate => chenodeoxycholate + proton + Taurine  (extracellular space)
   Genes: 1169279.3.1660.peg or 1169279.3.1700.peg or 1169279.3.905.peg

4. Taurocholate hydrolysis by bile salt hydrolase (EC 3.5.1.24) (TCHOLBHSe)
   Water + taurocholate => Cholate + proton + Taurine  (extracellular space)
   Genes: 1169279.3.1660.peg or 1169279.3.1700.peg or 1169279.3.905.peg

Genes: 1169279.3.1660.peg, 1169279.3.1700.peg, 1169279.3.905.peg